Pathway: Biosynthesis of secondary metabolites - Brucella ceti TE28753-12 (part 1 of 2)
KEGG pathway bcee01110
Organism: Brucella ceti TE28753-12 (Prokaryotes > Bacteria > Alphaproteobacteria > Brucella)
Projected from a reference pathway through KEGG orthologs, so not all of it need apply to this organism.
Only part of this genome's gene assignments is listed here.
Class: Pathway map

Valine/isoleucine biosynthesis, pyruvate => valine / 2-oxobutanoate => isoleucine (module M00019, complete in this genome):
1) Pyruvate <=> (S)-2-Acetolactate. (S)-2-Acetolactate + CO2 <=> 2 Pyruvate (R00226, EC 2.2.1.6). Catalysed by acetolactate synthase I/II/III large subunit: V568_200390; acetolactate synthase I/III small subunit: V568_100680.
2) (S)-2-Acetolactate <=> 3-Hydroxy-3-methyl-2-oxobutanoic acid (R05071, EC 1.1.1.86). Catalysed by ketol-acid reductoisomerase: V568_100687.
3) 3-Hydroxy-3-methyl-2-oxobutanoic acid <=> (R)-2,3-Dihydroxy-3-methylbutanoate. (R)-2,3-Dihydroxy-3-methylbutanoate + NADP+ <=> 3-Hydroxy-3-methyl-2-oxobutanoic acid + NADPH + H+ (R04440, EC 1.1.1.86). Catalysed by ketol-acid reductoisomerase: V568_100687.
- Alternative to steps 2-3: (S)-2-Acetolactate => (R)-2,3-Dihydroxy-3-methylbutanoate. (R)-2,3-Dihydroxy-3-methylbutanoate + NADP+ <=> (S)-2-Acetolactate + NADPH + H+ (R04439, EC 1.1.1.86). Catalysed by ketol-acid reductoisomerase: V568_100687.
4) (R)-2,3-Dihydroxy-3-methylbutanoate <=> 3-Methyl-2-oxobutanoic acid. (R)-2,3-Dihydroxy-3-methylbutanoate <=> 3-Methyl-2-oxobutanoic acid + H2O (R04441, EC 4.2.1.9). Catalysed by dihydroxy-acid dehydratase: V568_102102.
5) 3-Methyl-2-oxobutanoic acid <=> L-Valine. L-Valine + 2-Oxoglutarate <=> 3-Methyl-2-oxobutanoic acid + L-Glutamate (R01214, EC 2.6.1.42). Catalysed by branched-chain amino acid aminotransferase: V568_200683.
6) New starting compound: 2-Oxobutanoate <=> (S)-2-Aceto-2-hydroxybutanoate. Pyruvate + 2-Oxobutanoate <=> (S)-2-Aceto-2-hydroxybutanoate + CO2 (R08648, EC 2.2.1.6). Catalysed by acetolactate synthase I/II/III large subunit: V568_200390; acetolactate synthase I/III small subunit: V568_100680.
7) (S)-2-Aceto-2-hydroxybutanoate <=> (R)-3-Hydroxy-3-methyl-2-oxopentanoate (R05069, EC 1.1.1.86). Catalysed by ketol-acid reductoisomerase: V568_100687.
8) (R)-3-Hydroxy-3-methyl-2-oxopentanoate <=> (R)-2,3-Dihydroxy-3-methylpentanoate. (R)-2,3-Dihydroxy-3-methylpentanoate + NADP+ <=> (R)-3-Hydroxy-3-methyl-2-oxopentanoate + NADPH + H+ (R05068, EC 1.1.1.86). Catalysed by ketol-acid reductoisomerase: V568_100687.
9) (R)-2,3-Dihydroxy-3-methylpentanoate <=> (S)-3-Methyl-2-oxopentanoic acid. (R)-2,3-Dihydroxy-3-methylpentanoate <=> (S)-3-Methyl-2-oxopentanoic acid + H2O (R05070, EC 4.2.1.9). Catalysed by dihydroxy-acid dehydratase: V568_102102.
10) (S)-3-Methyl-2-oxopentanoic acid <=> L-Isoleucine. L-Isoleucine + 2-Oxoglutarate <=> (S)-3-Methyl-2-oxopentanoic acid + L-Glutamate (R02199, EC 2.6.1.42). Catalysed by branched-chain amino acid aminotransferase: V568_200683.

Shikimate pathway, phosphoenolpyruvate + erythrose-4P => chorismate (module M00022, complete in this genome):
1) Phosphoenolpyruvate + D-Erythrose 4-phosphate <=> 2-Dehydro-3-deoxy-D-arabino-heptonate 7-phosphate. Phosphoenolpyruvate + D-Erythrose 4-phosphate + H2O <=> 2-Dehydro-3-deoxy-D-arabino-heptonate 7-phosphate + Orthophosphate (R01826, EC 2.5.1.54). Catalysed by 3-deoxy-7-phosphoheptulonate synthase: V568_101088.
2) 2-Dehydro-3-deoxy-D-arabino-heptonate 7-phosphate <=> 3-Dehydroquinate. 2-Dehydro-3-deoxy-D-arabino-heptonate 7-phosphate <=> 3-Dehydroquinate + Orthophosphate (R03083, EC 4.2.3.4). Catalysed by 3-dehydroquinate synthase: V568_100045.
3) 3-Dehydroquinate <=> 3-Dehydroshikimate. 3-Dehydroquinate <=> 3-Dehydroshikimate + H2O (R03084, EC 4.2.1.10). Catalysed by 3-dehydroquinate dehydratase II: aroQ (V568_101204).
4) 3-Dehydroshikimate <=> Shikimate. Shikimate + NADP+ <=> 3-Dehydroshikimate + NADPH + H+ (R02413, EC 1.1.1.25). Catalysed by shikimate dehydrogenase: V568_102337.
5) Shikimate <=> Shikimate 3-phosphate. ATP + Shikimate <=> ADP + Shikimate 3-phosphate (R02412, EC 2.7.1.71). Catalysed by shikimate kinase: aroK (V568_100044).
6) Shikimate 3-phosphate <=> 5-O-(1-Carboxyvinyl)-3-phosphoshikimate. Phosphoenolpyruvate + Shikimate 3-phosphate <=> Orthophosphate + 5-O-(1-Carboxyvinyl)-3-phosphoshikimate (R03460, EC 2.5.1.19). Catalysed by 3-phosphoshikimate 1-carboxyvinyltransferase: V568_102186.
7) 5-O-(1-Carboxyvinyl)-3-phosphoshikimate <=> Chorismate. 5-O-(1-Carboxyvinyl)-3-phosphoshikimate <=> Chorismate + Orthophosphate (R01714, EC 4.2.3.5). Catalysed by chorismate synthase: V568_101717.

Leucine biosynthesis, 2-oxoisovalerate => 2-oxoisocaproate (module M00432, complete in this genome):
1) 3-Methyl-2-oxobutanoic acid + Acetyl-CoA <=> alpha-Isopropylmalate. alpha-Isopropylmalate + CoA <=> Acetyl-CoA + 3-Methyl-2-oxobutanoic acid + H2O (R01213, EC 2.3.3.13). Catalysed by 2-isopropylmalate synthase: V568_100498, V568_101450.
2) alpha-Isopropylmalate <=> (2R,3S)-3-Isopropylmalate. alpha-Isopropylmalate <=> 2-Isopropylmaleate + H2O (R03968, EC 4.2.1.33). Catalysed by 3-isopropylmalate/(R)-2-methylmalate dehydratase large subunit: V568_100162; 3-isopropylmalate/(R)-2-methylmalate dehydratase small subunit: leuD (V568_200460). Then: (2R,3S)-3-Isopropylmalate <=> 2-Isopropylmaleate + H2O (R04001, EC 4.2.1.33). Catalysed by 3-isopropylmalate/(R)-2-methylmalate dehydratase large subunit: V568_100162; 3-isopropylmalate/(R)-2-methylmalate dehydratase small subunit: leuD.
3) (2R,3S)-3-Isopropylmalate => 4-Methyl-2-oxopentanoate. (2R,3S)-3-Isopropylmalate + NAD+ <=> (2S)-2-Isopropyl-3-oxosuccinate + NADH + H+ (R04426, EC 1.1.1.85). Catalysed by 3-isopropylmalate dehydrogenase: V568_200452. Then: 4-Methyl-2-oxopentanoate + CO2 <=> (2S)-2-Isopropyl-3-oxosuccinate (R01652). Non-enzymatic.

Cysteine biosynthesis, serine => cysteine (module M00021, complete in this genome):
1) L-Serine <=> O-Acetyl-L-serine. L-Serine + Acetyl-CoA <=> O-Acetyl-L-serine + CoA (R00586, EC 2.3.1.30). Catalysed by serine O-acetyltransferase: V568_100813.
2) O-Acetyl-L-serine + Hydrogen sulfide <=> L-Cysteine. O-Acetyl-L-serine + Hydrogen sulfide <=> L-Cysteine + Acetate (R00897, EC 2.5.1.47). Catalysed by cysteine synthase: cysK (V568_100104), V568_101042, V568_101043.

Histidine biosynthesis, PRPP => histidine (module M00026, partly present):
1) 5-Phospho-alpha-D-ribose 1-diphosphate <=> 1-(5-Phospho-D-ribosyl)-ATP. 1-(5-Phospho-D-ribosyl)-ATP + Diphosphate <=> ATP + 5-Phospho-alpha-D-ribose 1-diphosphate (R01071, EC 2.4.2.17). Catalysed by ATP phosphoribosyltransferase regulatory subunit: V568_201186.
2) 1-(5-Phospho-D-ribosyl)-ATP <=> Phosphoribosyl-AMP. 1-(5-Phospho-D-ribosyl)-ATP + H2O <=> Phosphoribosyl-AMP + Diphosphate (R04035, EC 3.6.1.31). Catalysed by phosphoribosyl-ATP pyrophosphohydrolase: V568_102317.
3) Phosphoribosyl-AMP <=> 5-(5-Phospho-D-ribosylaminoformimino)-1-(5-phosphoribosyl)-imidazole-4-carboxamide. Phosphoribosyl-AMP + H2O <=> 5-(5-Phospho-D-ribosylaminoformimino)-1-(5-phosphoribosyl)-imidazole-4-carboxamide (R04037, EC 3.5.4.19). Catalysed by phosphoribosyl-AMP cyclohydrolase: V568_101015.
4) 5-(5-Phospho-D-ribosylaminoformimino)-1-(5-phosphoribosyl)-imidazole-4-carboxamide <=> N-(5'-Phospho-D-1'-ribulosylformimino)-5-amino-1-(5''-phospho-D-ribosyl)-4-imidazolecarboxamide (R04640, EC 5.3.1.16). Catalysed by phosphoribosylformimino-5-aminoimidazole carboxamide ribotide isomerase: V568_102319.
5) N-(5'-Phospho-D-1'-ribulosylformimino)-5-amino-1-(5''-phospho-D-ribosyl)-4-imidazolecarboxamide <=> D-erythro-1-(Imidazol-4-yl)glycerol 3-phosphate. N-(5'-Phospho-D-1'-ribulosylformimino)-5-amino-1-(5''-phospho-D-ribosyl)-4-imidazolecarboxamide + L-Glutamine <=> D-erythro-1-(Imidazol-4-yl)glycerol 3-phosphate + 1-(5'-Phosphoribosyl)-5-amino-4-imidazolecarboxamide + L-Glutamate (R04558, EC 4.3.2.10). Catalysed by imidazole glycerol-phosphate synthase subunit HisF: V568_102318; imidazole glycerol-phosphate synthase subunit HisH: V568_102320.
6) D-erythro-1-(Imidazol-4-yl)glycerol 3-phosphate <=> 3-(Imidazol-4-yl)-2-oxopropyl phosphate. Reaction R03457.
7) 3-(Imidazol-4-yl)-2-oxopropyl phosphate <=> L-Histidinol phosphate. L-Histidinol phosphate + 2-Oxoglutarate <=> 3-(Imidazol-4-yl)-2-oxopropyl phosphate + L-Glutamate (R03243, EC 2.6.1.9). Catalysed by histidinol-phosphate aminotransferase: V568_101495.
8) L-Histidinol phosphate <=> L-Histidinol. L-Histidinol phosphate + H2O <=> L-Histidinol + Orthophosphate (R03013, EC 3.1.3.15). Catalysed by histidinol-phosphatase: V568_200051.
9) L-Histidinol <=> L-Histidinal. L-Histidinol + NAD+ <=> L-Histidinal + NADH + H+ (R03012, EC 1.1.1.23). Catalysed by histidinol dehydrogenase: V568_101896.
10) L-Histidinal <=> L-Histidine. L-Histidinal + H2O + NAD+ <=> L-Histidine + NADH + H+ (R01163, EC 1.1.1.23). Catalysed by histidinol dehydrogenase: V568_101896.

Riboflavin biosynthesis, plants and bacteria, GTP => riboflavin/FMN/FAD (module M00125, partly present):
1) GTP <=> 2,5-Diamino-6-(5-phospho-D-ribosylamino)pyrimidin-4(3H)-one. GTP + 4 H2O <=> Formate + 2,5-Diamino-6-(5-phospho-D-ribosylamino)pyrimidin-4(3H)-one + 2 Orthophosphate (R00425, EC 3.5.4.25). Catalysed by 3,4-dihydroxy 2-butanone 4-phosphate synthase / GTP cyclohydrolase II: V568_101716.
2) 2,5-Diamino-6-(5-phospho-D-ribosylamino)pyrimidin-4(3H)-one <=> 5-Amino-6-(5'-phosphoribosylamino)uracil. 2,5-Diamino-6-(5-phospho-D-ribosylamino)pyrimidin-4(3H)-one + H2O <=> 5-Amino-6-(5'-phosphoribosylamino)uracil + Ammonia (R03459, EC 3.5.4.26). Catalysed by diaminohydroxyphosphoribosylaminopyrimidine deaminase / 5-amino-6-(5-phosphoribosylamino)uracil reductase: V568_101357.
3) 5-Amino-6-(5'-phosphoribosylamino)uracil <=> 5-Amino-6-(5'-phospho-D-ribitylamino)uracil. 5-Amino-6-(5'-phospho-D-ribitylamino)uracil + NADP+ <=> 5-Amino-6-(5'-phosphoribosylamino)uracil + NADPH + H+ (R03458, EC 1.1.1.193). Catalysed by diaminohydroxyphosphoribosylaminopyrimidine deaminase / 5-amino-6-(5-phosphoribosylamino)uracil reductase: V568_101357.
4) 5-Amino-6-(5'-phospho-D-ribitylamino)uracil <=> 5-Amino-6-(1-D-ribitylamino)uracil. Reaction R07280.
5) New starting compound: D-Ribulose 5-phosphate <=> L-3,4-Dihydroxybutan-2-one 4-phosphate. D-Ribulose 5-phosphate <=> L-3,4-Dihydroxybutan-2-one 4-phosphate + Formate (R07281, EC 4.1.99.12). Catalysed by 3,4-dihydroxy 2-butanone 4-phosphate synthase / GTP cyclohydrolase II: V568_101716.
6) 5-Amino-6-(1-D-ribitylamino)uracil + L-3,4-Dihydroxybutan-2-one 4-phosphate <=> 6,7-Dimethyl-8-(D-ribityl)lumazine. 5-Amino-6-(1-D-ribitylamino)uracil + L-3,4-Dihydroxybutan-2-one 4-phosphate <=> 6,7-Dimethyl-8-(D-ribityl)lumazine + 2 H2O + Orthophosphate (R04457, EC 2.5.1.78). Catalysed by 6,7-dimethyl-8-ribityllumazine synthase: V568_101355, V568_200656.
7) 6,7-Dimethyl-8-(D-ribityl)lumazine <=> Riboflavin. 2 6,7-Dimethyl-8-(D-ribityl)lumazine <=> Riboflavin + 5-Amino-6-(1-D-ribitylamino)uracil (R00066, EC 2.5.1.9). Catalysed by riboflavin synthase: V568_101356.
8) Riboflavin <=> FMN. ATP + Riboflavin <=> ADP + FMN (R00549, EC 2.7.1.26). Catalysed by riboflavin kinase / FMN adenylyltransferase: V568_201175.
9) FMN <=> FAD. ATP + FMN <=> Diphosphate + FAD (R00161, EC 2.7.7.2). Catalysed by riboflavin kinase / FMN adenylyltransferase: V568_201175.

Heme biosynthesis, plants and bacteria, glutamate => heme (module M00121, partly present):
1) L-Glutamate <=> L-Glutamyl-tRNA(Glu). tRNA(Glu) + L-Glutamate + ATP <=> L-Glutamyl-tRNA(Glu) + Diphosphate + AMP (R05578, EC 6.1.1.17). Catalysed by glutamyl-tRNA synthetase: gltX_1 (V568_100932), gltX_2 (V568_101085).
2) L-Glutamyl-tRNA(Glu) <=> (S)-4-Amino-5-oxopentanoate. Reaction R04109.
3) (S)-4-Amino-5-oxopentanoate <=> 5-Aminolevulinate. 5-Aminolevulinate <=> (S)-4-Amino-5-oxopentanoate (R02272, EC 5.4.3.8). Catalysed by glutamate-1-semialdehyde 2,1-aminomutase: V568_200933.
4) 5-Aminolevulinate <=> Porphobilinogen. 2 5-Aminolevulinate <=> Porphobilinogen + 2 H2O (R00036, EC 4.2.1.24). Catalysed by porphobilinogen synthase: V568_101364.
5) Porphobilinogen <=> Hydroxymethylbilane. 4 Porphobilinogen + H2O <=> Hydroxymethylbilane + 4 Ammonia (R00084, EC 2.5.1.61). Catalysed by hydroxymethylbilane synthase: hemC (V568_100182).
6) Hydroxymethylbilane <=> Uroporphyrinogen III. Hydroxymethylbilane <=> Uroporphyrinogen III + H2O (R03165, EC 4.2.1.75). Catalysed by uroporphyrinogen-III synthase: V568_100183.
7) Uroporphyrinogen III <=> Coproporphyrinogen III. Uroporphyrinogen III <=> Coproporphyrinogen III + 4 CO2 (R03197, EC 4.1.1.37). Catalysed by uroporphyrinogen decarboxylase: V568_100001.
8) Coproporphyrinogen III <=> Protoporphyrinogen IX. Coproporphyrinogen III + Oxygen <=> Protoporphyrinogen IX + 2 CO2 + 2 H2O (R03220, EC 1.3.3.3). Catalysed by coproporphyrinogen III oxidase: V568_100515. Alternatively: Coproporphyrinogen III + 2 S-Adenosyl-L-methionine <=> Protoporphyrinogen IX + 2 CO2 + 2 L-Methionine + 2 5'-Deoxyadenosine (R06895, EC 1.3.98.3). Catalysed by oxygen-independent coproporphyrinogen III oxidase: V568_200108.
9) Protoporphyrinogen IX => Protoporphyrin. Protoporphyrinogen IX + 3 Acceptor <=> Protoporphyrin + 3 Reduced acceptor (R12605, EC 1.3.99.-). Catalysed by protoporphyrinogen IX oxidase: V568_100002.
10) Protoporphyrin <=> Heme. Reaction R00310.

Lysine biosynthesis, DAP aminotransferase pathway, aspartate => lysine (module M00527, partly present):
1) L-Aspartate <=> 4-Phospho-L-aspartate. ATP + L-Aspartate <=> ADP + 4-Phospho-L-aspartate (R00480, EC 2.7.2.4). Catalysed by aspartate kinase: V568_100196.
2) 4-Phospho-L-aspartate <=> L-Aspartate 4-semialdehyde. L-Aspartate 4-semialdehyde + Orthophosphate + NADP+ <=> 4-Phospho-L-aspartate + NADPH + H+ (R02291, EC 1.2.1.11). Catalysed by aspartate-semialdehyde dehydrogenase: V568_200456.
3) L-Aspartate 4-semialdehyde <=> (2S,4S)-4-Hydroxy-2,3,4,5-tetrahydrodipicolinate. L-Aspartate 4-semialdehyde + Pyruvate <=> (2S,4S)-4-Hydroxy-2,3,4,5-tetrahydrodipicolinate + H2O (R10147, EC 4.3.3.7). Catalysed by 4-hydroxy-tetrahydrodipicolinate synthase: dapA (V568_101483), V568_200965.
4) (2S,4S)-4-Hydroxy-2,3,4,5-tetrahydrodipicolinate <=> 2,3,4,5-Tetrahydrodipicolinate. 2,3,4,5-Tetrahydrodipicolinate + NAD+ + H2O <=> (2S,4S)-4-Hydroxy-2,3,4,5-tetrahydrodipicolinate + NADH + H+ (R04198, EC 1.17.1.8). Catalysed by 4-hydroxy-tetrahydrodipicolinate reductase: V568_200274. Alternatively: 2,3,4,5-Tetrahydrodipicolinate + NADP+ + H2O <=> (2S,4S)-4-Hydroxy-2,3,4,5-tetrahydrodipicolinate + NADPH + H+ (R04199, EC 1.17.1.8). Catalysed by 4-hydroxy-tetrahydrodipicolinate reductase: V568_200274.
5) 2,3,4,5-Tetrahydrodipicolinate <=> LL-2,6-Diaminoheptanedioate. Reaction R07613.
6) LL-2,6-Diaminoheptanedioate <=> meso-2,6-Diaminoheptanedioate (R02735, EC 5.1.1.7). Catalysed by diaminopimelate epimerase: V568_100138.
7) meso-2,6-Diaminoheptanedioate <=> L-Lysine. meso-2,6-Diaminoheptanedioate <=> L-Lysine + CO2 (R00451, EC 4.1.1.20). Catalysed by diaminopimelate decarboxylase: V568_100088.

C5 isoprenoid biosynthesis, non-mevalonate pathway (module M00096, partly present):
1) D-Glyceraldehyde 3-phosphate + Pyruvate <=> 1-Deoxy-D-xylulose 5-phosphate. Pyruvate + D-Glyceraldehyde 3-phosphate <=> 1-Deoxy-D-xylulose 5-phosphate + CO2 (R05636, EC 2.2.1.7). Catalysed by 1-deoxy-D-xylulose-5-phosphate synthase: V568_101709.
2) 1-Deoxy-D-xylulose 5-phosphate <=> 2-C-Methyl-D-erythritol 4-phosphate. Reaction R05688.
3) 2-C-Methyl-D-erythritol 4-phosphate <=> 4-(Cytidine 5'-diphospho)-2-C-methyl-D-erythritol. 2-C-Methyl-D-erythritol 4-phosphate + CTP <=> 4-(Cytidine 5'-diphospho)-2-C-methyl-D-erythritol + Diphosphate (R05633, EC 2.7.7.60). Catalysed by 2-C-methyl-D-erythritol 4-phosphate cytidylyltransferase / 2-C-methyl-D-erythritol 2,4-cyclodiphosphate synthase: ispDF (V568_100962).
4) 4-(Cytidine 5'-diphospho)-2-C-methyl-D-erythritol <=> 2-Phospho-4-(cytidine 5'-diphospho)-2-C-methyl-D-erythritol. 4-(Cytidine 5'-diphospho)-2-C-methyl-D-erythritol + ATP <=> 2-Phospho-4-(cytidine 5'-diphospho)-2-C-methyl-D-erythritol + ADP (R05634, EC 2.7.1.148). Catalysed by 4-diphosphocytidyl-2-C-methyl-D-erythritol kinase: V568_101750.
5) 2-Phospho-4-(cytidine 5'-diphospho)-2-C-methyl-D-erythritol <=> 2-C-Methyl-D-erythritol 2,4-cyclodiphosphate. 2-Phospho-4-(cytidine 5'-diphospho)-2-C-methyl-D-erythritol <=> 2-C-Methyl-D-erythritol 2,4-cyclodiphosphate + CMP (R05637, EC 4.6.1.12). Catalysed by 2-C-methyl-D-erythritol 4-phosphate cytidylyltransferase / 2-C-methyl-D-erythritol 2,4-cyclodiphosphate synthase: ispDF.
6) 2-C-Methyl-D-erythritol 2,4-cyclodiphosphate <=> 1-Hydroxy-2-methyl-2-butenyl 4-diphosphate. 2-C-Methyl-D-erythritol 2,4-cyclodiphosphate + 2 Reduced ferredoxin <=> 1-Hydroxy-2-methyl-2-butenyl 4-diphosphate + H2O + 2 Oxidized ferredoxin (R08689, EC 1.17.7.1). Catalysed by (E)-4-hydroxy-3-methylbut-2-enyl-diphosphate synthase: ispG (V568_100290). Alternatively: 1-Hydroxy-2-methyl-2-butenyl 4-diphosphate + H2O + Oxidized flavodoxin <=> 2-C-Methyl-D-erythritol 2,4-cyclodiphosphate + Reduced flavodoxin (R10859, EC 1.17.7.3). Catalysed by (E)-4-hydroxy-3-methylbut-2-enyl-diphosphate synthase: ispG.
7) 1-Hydroxy-2-methyl-2-butenyl 4-diphosphate <=> Isopentenyl diphosphate. 1-Hydroxy-2-methyl-2-butenyl 4-diphosphate + 2 Reduced ferredoxin + 2 H+ <=> Isopentenyl diphosphate + 2 Oxidized ferredoxin + H2O (R05884, EC 1.17.7.4). Catalysed by 4-hydroxy-3-methylbut-2-en-1-yl diphosphate reductase: ispH (V568_101666).
8) Isopentenyl diphosphate <=> Dimethylallyl diphosphate. Reaction R01123.

Siroheme biosynthesis, glutamyl-tRNA => siroheme (module M00846, partly present):
1) L-Glutamyl-tRNA(Glu) <=> (S)-4-Amino-5-oxopentanoate. Reaction R04109.
2) (S)-4-Amino-5-oxopentanoate <=> 5-Aminolevulinate. Reaction R02272 (V568_200933), as in step 3 of module M00121.
3) 5-Aminolevulinate <=> Porphobilinogen. Reaction R00036 (V568_101364), as in step 4 of module M00121.
4) Porphobilinogen <=> Hydroxymethylbilane. Reaction R00084 (hemC), as in step 5 of module M00121.
5) Hydroxymethylbilane <=> Uroporphyrinogen III. Reaction R03165 (V568_100183), as in step 6 of module M00121.
6) Uroporphyrinogen III <=> Precorrin 2. 2 S-Adenosyl-L-methionine + Uroporphyrinogen III <=> 2 S-Adenosyl-L-homocysteine + Precorrin 2 (R03194, EC 2.1.1.107). Catalysed by uroporphyrin-III C-methyltransferase / precorrin-2 dehydrogenase / sirohydrochlorin ferrochelatase: V568_102015; uroporphyrin-III C-methyltransferase: V568_100774.
7) Precorrin 2 <=> Sirohydrochlorin. Precorrin 2 + NAD+ <=> Sirohydrochlorin + NADH + H+ (R03947, EC 1.3.1.76). Catalysed by uroporphyrin-III C-methyltransferase / precorrin-2 dehydrogenase / sirohydrochlorin ferrochelatase: V568_102015.
8) Sirohydrochlorin <=> Siroheme. Siroheme + 2 H+ <=> Fe2+ + Sirohydrochlorin (R02864, EC 4.99.1.4). Catalysed by uroporphyrin-III C-methyltransferase / precorrin-2 dehydrogenase / sirohydrochlorin ferrochelatase: V568_102015.

Ubiquinone biosynthesis, O2-independent, prokaryotes, chorismate (+ polyprenyl-PP) => ubiquinol (module M00989, partly present):
1) Chorismate <=> 4-Hydroxybenzoate. Reaction R01302.
2) 4-Hydroxybenzoate + all-trans-Polyprenyl diphosphate <=> 4-Hydroxy-3-polyprenylbenzoate. all-trans-Polyprenyl diphosphate + 4-Hydroxybenzoate <=> 4-Hydroxy-3-polyprenylbenzoate + Diphosphate (R05000, EC 2.5.1.39). Catalysed by 4-hydroxybenzoate polyprenyltransferase: V568_101728.
3) 4-Hydroxy-3-polyprenylbenzoate <=> 2-Polyprenylphenol. 2-Polyprenylphenol + CO2 <=> 4-Hydroxy-3-polyprenylbenzoate (R04985, EC 4.1.1.98). Catalysed by 4-hydroxy-3-polyprenylbenzoate decarboxylase: ubiD (V568_201074); flavin prenyltransferase: V568_201073.
4) 2-Polyprenylphenol <=> 2-Polyprenyl-6-hydroxyphenol. 2-Polyprenylphenol + Prephenate + Acceptor <=> 2-Polyprenyl-6-hydroxyphenol + Phenylpyruvate + CO2 + Reduced acceptor (R13439, EC 1.97.1.15). Catalysed by 2-(all-trans-polyprenyl)phenol 6-hydroxylase (prephenate) UbiU: V568_201076; 2-(all-trans-polyprenyl)phenol 6-hydroxylase (prephenate) UbiV: V568_201077.
5) 2-Polyprenyl-6-hydroxyphenol <=> 2-Polyprenyl-6-methoxyphenol. 2-Polyprenyl-6-hydroxyphenol + S-Adenosyl-L-methionine <=> 2-Polyprenyl-6-methoxyphenol + S-Adenosyl-L-homocysteine (R08769, EC 2.1.1.222). Catalysed by 2-polyprenyl-6-hydroxyphenyl methylase / 3-demethylubiquinone-9 3-methyltransferase: V568_100195.
6) 2-Polyprenyl-6-methoxyphenol <=> 2-Methoxy-6-all-trans-polyprenyl-1,4-benzoquinol. 2-Polyprenyl-6-methoxyphenol + Prephenate + Acceptor <=> 2-Methoxy-6-all-trans-polyprenyl-1,4-benzoquinol + Phenylpyruvate + CO2 + Reduced acceptor (R13440, EC 1.97.1.15). Catalysed by 2-(all-trans-polyprenyl)phenol 6-hydroxylase (prephenate) UbiU: V568_201076; 2-(all-trans-polyprenyl)phenol 6-hydroxylase (prephenate) UbiV: V568_201077.
7) 2-Methoxy-6-all-trans-polyprenyl-1,4-benzoquinol <=> 5-Methoxy-2-methyl-3-(all-trans-polyprenyl)benzene-1,4-diol. S-Adenosyl-L-methionine + 2-Methoxy-6-all-trans-polyprenyl-1,4-benzoquinol <=> S-Adenosyl-L-homocysteine + 5-Methoxy-2-methyl-3-(all-trans-polyprenyl)benzene-1,4-diol (R09737, EC 2.1.1.201). Catalysed by demethylmenaquinone methyltransferase / 2-methoxy-6-polyprenyl-1,4-benzoquinol methylase: V568_200257.
8) 5-Methoxy-2-methyl-3-(all-trans-polyprenyl)benzene-1,4-diol <=> 3-Demethylubiquinol. 5-Methoxy-2-methyl-3-(all-trans-polyprenyl)benzene-1,4-diol + Prephenate + Acceptor <=> 3-Demethylubiquinol + Phenylpyruvate + CO2 + Reduced acceptor (R13441, EC 1.97.1.15). Catalysed by 2-(all-trans-polyprenyl)phenol 6-hydroxylase (prephenate) UbiU: V568_201076; 2-(all-trans-polyprenyl)phenol 6-hydroxylase (prephenate) UbiV: V568_201077.
9) 3-Demethylubiquinol <=> Ubiquinol. S-Adenosyl-L-methionine + 3-Demethylubiquinol <=> S-Adenosyl-L-homocysteine + Ubiquinol (R12657, EC 2.1.1.64). Catalysed by 2-polyprenyl-6-hydroxyphenyl methylase / 3-demethylubiquinone-9 3-methyltransferase: V568_100195.

Tryptophan biosynthesis, chorismate => tryptophan (module M00023, partly present):
1) Chorismate <=> Anthranilate. Chorismate + Ammonia <=> Anthranilate + Pyruvate + H2O (R00985, EC 4.1.3.27). Catalysed by anthranilate synthase: V568_100495. Alternatively: Chorismate + L-Glutamine <=> Anthranilate + Pyruvate + L-Glutamate (R00986, EC 4.1.3.27). Catalysed by anthranilate synthase: V568_100495.
2) Anthranilate <=> N-(5-Phospho-D-ribosyl)anthranilate. N-(5-Phospho-D-ribosyl)anthranilate + Diphosphate <=> Anthranilate + 5-Phospho-alpha-D-ribose 1-diphosphate (R01073, EC 2.4.2.18). Catalysed by anthranilate phosphoribosyltransferase: V568_100940.
3) N-(5-Phospho-D-ribosyl)anthranilate <=> 1-(2-Carboxyphenylamino)-1-deoxy-D-ribulose 5-phosphate (R03509, EC 5.3.1.24). Catalysed by phosphoribosylanthranilate isomerase: V568_102290.
4) 1-(2-Carboxyphenylamino)-1-deoxy-D-ribulose 5-phosphate <=> Indoleglycerol phosphate. 1-(2-Carboxyphenylamino)-1-deoxy-D-ribulose 5-phosphate <=> Indoleglycerol phosphate + CO2 + H2O (R03508, EC 4.1.1.48). Catalysed by indole-3-glycerol phosphate synthase: V568_100939.
5) Indoleglycerol phosphate <=> L-Tryptophan. Reaction R02722.

Glyoxylate cycle (module M00012, partly present):
1) Acetyl-CoA + Oxaloacetate <=> Citrate. Citrate + CoA <=> Acetyl-CoA + H2O + Oxaloacetate (R00351, EC 2.3.3.1). Catalysed by citrate synthase: gltA (V568_100931).
2) Citrate <=> cis-Aconitate. Citrate <=> cis-Aconitate + H2O (R01325, EC 4.2.1.3). Catalysed by aconitate hydratase A / 2-methylisocitrate dehydratase: V568_102109.
3) cis-Aconitate <=> Isocitrate. Isocitrate <=> cis-Aconitate + H2O (R01900, EC 4.2.1.3). Catalysed by aconitate hydratase A / 2-methylisocitrate dehydratase: V568_102109.
4) Isocitrate <=> Glyoxylate. Isocitrate <=> Succinate + Glyoxylate (R00479, EC 4.1.3.1). Catalysed by isocitrate/methylisocitrate lyase: V568_100451.
5) Acetyl-CoA + Glyoxylate => (S)-Malate. Reaction R00472 or R00473 then R10612.
6) (S)-Malate <=> Oxaloacetate. (S)-Malate + NAD+ <=> Oxaloacetate + NADH + H+ (R00342, EC 1.1.1.37). Catalysed by malate dehydrogenase: V568_100141.

Threonine biosynthesis, aspartate => homoserine => threonine (module M00018, partly present):
1) L-Aspartate <=> 4-Phospho-L-aspartate. Reaction R00480 (V568_100196), as in step 1 of module M00527.
2) 4-Phospho-L-aspartate <=> L-Aspartate 4-semialdehyde. Reaction R02291 (V568_200456), as in step 2 of module M00527.
3) L-Aspartate 4-semialdehyde <=> L-Homoserine. L-Homoserine + NAD+ <=> L-Aspartate 4-semialdehyde + NADH + H+ (R01773, EC 1.1.1.3). Catalysed by homoserine dehydrogenase: V568_100800. Alternatively: L-Homoserine + NADP+ <=> L-Aspartate 4-semialdehyde + NADPH + H+ (R01775, EC 1.1.1.3). Catalysed by homoserine dehydrogenase: V568_100800.
4) L-Homoserine <=> O-Phospho-L-homoserine. ATP + L-Homoserine <=> ADP + O-Phospho-L-homoserine (R01771, EC 2.7.1.39). Catalysed by homoserine kinase type II: V568_101665.
5) O-Phospho-L-homoserine <=> L-Threonine. Reaction R01466.

Pantothenate biosynthesis, valine/L-aspartate => pantothenate (module M00119, partly present):
1) L-Valine <=> 3-Methyl-2-oxobutanoic acid. Reaction R01214 (V568_200683), as in step 5 of module M00019.
2) 3-Methyl-2-oxobutanoic acid <=> 2-Dehydropantoate. 5,10-Methylenetetrahydrofolate + 3-Methyl-2-oxobutanoic acid + H2O <=> Tetrahydrofolate + 2-Dehydropantoate (R01226, EC 2.1.2.11). Catalysed by 3-methyl-2-oxobutanoate hydroxymethyltransferase: panB (V568_101808).
3) 2-Dehydropantoate <=> (R)-Pantoate. Reaction R02472.
4) New starting compound: L-Aspartate <=> beta-Alanine. L-Aspartate <=> beta-Alanine + CO2 (R00489, EC 4.1.1.15). Catalysed by glutamate decarboxylase: gadB (V568_201023).
5) (R)-Pantoate + beta-Alanine <=> Pantothenate. ATP + (R)-Pantoate + beta-Alanine <=> AMP + Diphosphate + Pantothenate (R02473, EC 6.3.2.1). Catalysed by pantoate--beta-alanine ligase: V568_101809.

Phenylalanine biosynthesis, chorismate => phenylpyruvate => phenylalanine (module M00024, partly present):
1) Chorismate <=> Prephenate (R01715, EC 5.4.99.5). Catalysed by chorismate mutase: V568_100241.
2) Prephenate <=> Phenylpyruvate. Prephenate <=> Phenylpyruvate + H2O + CO2 (R01373, EC 4.2.1.51). Catalysed by prephenate dehydratase: V568_102172.
3) Phenylpyruvate <=> L-Phenylalanine. L-Phenylalanine + 2-Oxoglutarate <=> Phenylpyruvate + L-Glutamate (R00694, EC 2.6.1.1, 2.6.1.9). Catalysed by aspartate aminotransferase: V568_100566; histidinol-phosphate aminotransferase: V568_101495.

Ornithine-ammonia cycle (module M00978, partly present):
1) Ammonia <=> L-Glutamine. ATP + L-Glutamate + Ammonia <=> ADP + Orthophosphate + L-Glutamine (R00253, EC 6.3.1.2). Catalysed by glutamine synthetase: V568_101096, V568_200590, V568_200612.
2) L-Glutamine <=> Carbamoyl phosphate. 2 ATP + L-Glutamine + HCO3- + H2O <=> 2 ADP + Orthophosphate + L-Glutamate + Carbamoyl phosphate (R00575, EC 6.3.5.5). Catalysed by carbamoyl-phosphate synthase large subunit: V568_100572, V568_100573; carbamoyl-phosphate synthase small subunit: V568_100577.
3) Carbamoyl phosphate <=> L-Citrulline. Reaction R01398.
4) L-Citrulline <=> N-(L-Arginino)succinate. Reaction R01954.
5) N-(L-Arginino)succinate <=> L-Arginine. N-(L-Arginino)succinate <=> Fumarate + L-Arginine (R01086, EC 4.3.2.1). Catalysed by argininosuccinate lyase: argH (V568_100090).
6) L-Arginine <=> CO2 + Ammonia. Reaction R13308.

C10-C20 isoprenoid biosynthesis, bacteria (module M00364, partly present):
1) Dimethylallyl diphosphate + Isopentenyl diphosphate <=> Geranyl diphosphate. Dimethylallyl diphosphate + Isopentenyl diphosphate <=> Diphosphate + Geranyl diphosphate (R01658, EC 2.5.1.1). Catalysed by farnesyl diphosphate synthase: V568_100291.
2) Geranyl diphosphate + Isopentenyl diphosphate <=> trans,trans-Farnesyl diphosphate. Geranyl diphosphate + Isopentenyl diphosphate <=> Diphosphate + trans,trans-Farnesyl diphosphate (R02003, EC 2.5.1.10). Catalysed by farnesyl diphosphate synthase: V568_100291.
3) trans,trans-Farnesyl diphosphate + Isopentenyl diphosphate <=> Geranylgeranyl diphosphate. Reaction R02061.

Further reactions:
- Geranylgeranyl diphosphate <=> Prephytoene diphosphate. 2 Geranylgeranyl diphosphate <=> Diphosphate + Prephytoene diphosphate (R02065, EC 2.5.1.32). Catalysed by 15-cis-phytoene synthase: V568_101219.
- Prephytoene diphosphate <=> 15-cis-Phytoene. Prephytoene diphosphate <=> Diphosphate + 15-cis-Phytoene (R04218, EC 2.5.1.32). Catalysed by 15-cis-phytoene synthase: V568_101219.
- Acetyl-CoA <=> Acetoacetyl-CoA. 2 Acetyl-CoA <=> CoA + Acetoacetyl-CoA (R00238, EC 2.3.1.9). Catalysed by acetyl-CoA C-acetyltransferase: V568_100295, V568_200556, V568_200916.
- trans-Anhydromevalonate 5-phosphate <=> Isopentenyl phosphate. trans-Anhydromevalonate 5-phosphate <=> Isopentenyl phosphate + CO2 (R12895, EC 4.1.1.126). Catalysed by flavin prenyltransferase: V568_201073.
- (5S,6S)-6-Amino-5-hydroxycyclohexa-1,3-diene-1-carboxylate <=> (1R,6S)-6-Amino-5-oxocyclohex-2-ene-1-carboxylate (R09707, EC 5.3.3.17). Catalysed by trans-2,3-dihydro-3-hydroxyanthranilate isomerase: V568_100694.
- Chorismate <=> Isochorismate (R01717, EC 5.4.4.2). Catalysed by isochorismate synthase: V568_200086.
- 2-Phosphoglycolate <=> Glycolate. 2-Phosphoglycolate + H2O <=> Glycolate + Orthophosphate (R01334, EC 3.1.3.18). Catalysed by phosphoglycolate phosphatase: V568_101092, V568_101099, V568_101857.
- Glycolate + Oxygen <=> Glyoxylate + Hydrogen peroxide (R00475, EC 1.1.3.15). Catalysed by glycolate dehydrogenase FAD-linked subunit: V568_201198; glycolate dehydrogenase FAD-binding subunit: V568_201197; glycolate dehydrogenase iron-sulfur subunit: V568_201196.
- Hydrogen peroxide <=> Oxygen. 2 Hydrogen peroxide <=> Oxygen + 2 H2O (R00009, EC 1.11.1.6). Catalysed by catalase: V568_201003.
- Glycine <=> L-Serine. 5,10-Methylenetetrahydrofolate + Glycine + H2O <=> Tetrahydrofolate + L-Serine (R00945, EC 2.1.2.1). Catalysed by glycine hydroxymethyltransferase: V568_101359.
- Hydroxypyruvate <=> D-Glycerate. D-Glycerate + NAD+ <=> Hydroxypyruvate + NADH + H+ (R01388, EC 1.1.1.26, 1.1.1.81). Catalysed by glyoxylate reductase: V568_102222; glyoxylate/hydroxypyruvate reductase: V568_102207.
- Hydroxypyruvate <=> D-Glycerate. D-Glycerate + NADP+ <=> Hydroxypyruvate + NADPH + H+ (R01392, EC 1.1.1.79, 1.1.1.81). Catalysed by glyoxylate/hydroxypyruvate reductase: V568_102207.
- Glycine <=> Ammonia. Glycine + Tetrahydrofolate + NAD+ <=> 5,10-Methylenetetrahydrofolate + Ammonia + CO2 + NADH + H+ (R01221, EC 1.4.1.27). Catalysed by glycine cleavage system P protein (glycine dehydrogenase): V568_200619; dihydrolipoyl dehydrogenase: V568_100149; glycine cleavage system T protein (aminomethyltransferase): V568_200617; glycine cleavage system H protein: gcvH (V568_200618).
- Demethylmenaquinol <=> Menaquinol. Demethylmenaquinol + S-Adenosyl-L-methionine <=> Menaquinol + S-Adenosyl-L-homocysteine (R09736, EC 2.1.1.163). Catalysed by demethylmenaquinone methyltransferase / 2-methoxy-6-polyprenyl-1,4-benzoquinol methylase: V568_200257.
- D-Fructose 6-phosphate <=> D-Mannose 6-phosphate. D-Mannose 6-phosphate <=> D-Fructose 6-phosphate (R00772, EC 5.3.1.8). Catalysed by mannose-1-phosphate guanylyltransferase / mannose-6-phosphate isomerase: V568_201014.
- D-Mannose 6-phosphate <=> D-Mannose 1-phosphate (R01818, EC 5.4.2.8). Catalysed by phosphomannomutase: V568_201013.
- D-Mannose 1-phosphate <=> GDP-mannose. GTP + D-Mannose 1-phosphate <=> Diphosphate + GDP-mannose (R00885, EC 2.7.7.13). Catalysed by mannose-1-phosphate guanylyltransferase: V568_101596; mannose-1-phosphate guanylyltransferase / mannose-6-phosphate isomerase: V568_201014.
- L-Methionine <=> S-Adenosyl-L-methionine. Orthophosphate + Diphosphate + S-Adenosyl-L-methionine <=> ATP + L-Methionine + H2O (R00177, EC 2.5.1.6). Catalysed by S-adenosylmethionine synthetase: V568_102241.
- dTDP-glucose <=> dTDP-4-oxo-6-deoxy-D-glucose. dTDP-glucose <=> dTDP-4-oxo-6-deoxy-D-glucose + H2O (R06513, EC 4.2.1.46). Catalysed by dTDP-glucose 4,6-dehydratase: V568_200493.
- dTDP-4-oxo-6-deoxy-D-glucose <=> dTDP-4-dehydro-beta-L-rhamnose (R06514, EC 5.1.3.13). Catalysed by dTDP-4-dehydrorhamnose 3,5-epimerase: rfbC (V568_200929).
- L-Arogenate <=> L-Tyrosine. L-Arogenate + NAD+ <=> L-Tyrosine + CO2 + NADH + H+ (R00732, EC 1.3.1.43). Catalysed by cyclohexadieny/prephenate dehydrogenase: V568_100082.
